One subsystem of 1965571.0 (lanl/friendlyNets), a genome-scale metabolic model of Erysipelatoclostridium sp. An173: 3 reactions.
The model file names no subsystems; reactions are grouped by the subsystem or pathway that their identifiers have in BiGG, VMH, KEGG or MetaCyc, so a group may be only a fragment of its pathway.

reaction | equation | compartment | EC | gene rule | PMID
RXN-9277 | NADPH + O2 + H+ + 3-Octaprenyl-4-hydroxybenzoate => 3,4-dihydroxy-5-all-trans-octaprenylbenzoate + H2O + NADP | cytosol | 1.14.13.- | - | -
3-octaprenyl-4,5-dihydroxybenzoate methyltransferase | S-Adenosyl-L-methionine + 3,4-dihydroxy-5-all-trans-octaprenylbenzoate => S-Adenosyl-homocysteine + H+ + 3-(3,7,11,15,19,23-octamethyltetracosa-2,6,10,14,18,22-hexaenyl) -4-hydroxy-5-methoxy-benzoic acid | cytosol | 2.1.1.114 | - | -
RXN-9283 | 3-(3,7,11,15,19,23-octamethyltetracosa-2,6,10,14,18,22-hexaenyl) -4-hydroxy-5-methoxy-benzoic acid + H+ => CO2 + 2-Octaprenyl-6-methoxyphenol | cytosol | 4.1.1.- | - | -

Subsystem: ubiquinol-8 biosynthesis (eukaryotic)